Cardiolipin Biosynthesis CL(22:6(4Z,7Z,10Z,13Z,16Z,19Z)/22:6(4Z,7Z,10Z,13Z,16Z,19Z)/22:6(4Z,7Z,10Z,13Z,16Z,19Z)/18:2(9Z,12Z)) (SMP0288075)

Organism: Homo sapiens
Category: Metabolite Pathway / Metabolic

Summary
Cardiolipin (CL) is an important component of the inner mitochondrial membrane where it constitutes about 20% of the total lipid composition. It is essential for the optimal function of numerous enzymes that are involved in mitochondrial energy metabolism (Wikipedia). Cardiolipin biosynthesis occurs mainly in the mitochondria, but there also exists an alternative synthesis route for CDP-diacylglycerol that takes place in the endoplasmic reticulum. This second route may supplement this pathway. All membrane-localized enzymes are coloured dark green in the image. First, dihydroxyacetone phosphate (or glycerone phosphate) from glycolysis is used by the cytosolic enzyme glycerol-3-phosphate dehydrogenase [NAD(+)] to synthesize sn-glycerol 3-phosphate. Second, the mitochondrial outer membrane enzyme glycerol-3-phosphate acyltransferase esterifies an acyl-group to the sn-1 position of sn-glycerol 3-phosphate to form 1-acyl-sn-glycerol 3-phosphate (lysophosphatidic acid or LPA). Third, the enzyme 1-acyl-sn-glycerol-3-phosphate acyltransferase converts LPA into phosphatidic acid (PA or 1,2-diacyl-sn-glycerol 3-phosphate) by esterifying an acyl-group to the sn-2 position of the glycerol backbone. PA is then transferred to the inner mitochondrial membrane to continue cardiolipin synthesis. Fourth, magnesium-dependent phosphatidate cytidylyltransferase catalyzes the conversion of PA into CDP-diacylglycerol. Fifth, CDP-diacylglycerol--glycerol-3-phosphate 3-phosphatidyltransferase synthesizes phosphatidylglycerophosphate (PGP). Sixth, phosphatidylglycerophosphatase and protein-tyrosine phosphatase dephosphorylates PGP to form phosphatidylglycerol (PG). Last, cardiolipin synthase catalyzes the synthesis of cardiolipin by transferring a phosphatidyl group from a second CDP-diacylglycerol to PG. It requires a divalent metal cation cofactor.

Proteins
Glycerol-3-phosphate dehydrogenase [NAD(+)], cytoplasmic (GPD1, P21695); 1-Acyl-sn-glycerol-3-phosphate acyltransferase epsilon (AGPAT5, Q9NUQ2); Phosphatidate cytidylyltransferase 2 (CDS2, O95674); CDP-diacylglycerol--glycerol-3-phosphate 3-phosphatidyltransferase, mitochondrial (PGS1, Q32NB8); Phosphatidylglycerophosphatase and protein-tyrosine phosphatase 1 (PTPMT1, Q8WUK0); Cardiolipin synthase (CRLS1, Q9UJA2); Glycerol-3-phosphate acyltransferase

Genes in the diagram
GPAM

Metabolites
CDP-DG(22:6(4Z,7Z,10Z,13Z,16Z,19Z)/18:2(9Z,12Z)); CDP-DG(22:6(4Z,7Z,10Z,13Z,16Z,19Z)/22:6(4Z,7Z,10Z,13Z,16Z,19Z)); Coenzyme A; Cytidine monophosphate; Cytidine triphosphate; Dihydroxyacetone phosphate; Docosahexaenoyl-CoA; Glycerol 3-phosphate; Hydrogen Ion; LysoPA(22:6(4Z,7Z,10Z,13Z,16Z,19Z)/0:0); NAD; NADH; PA(22:6(4Z,7Z,10Z,13Z,16Z,19Z)/22:6(4Z,7Z,10Z,13Z,16Z,19Z)); PG(16:0/16:0); PGP(22:6(4Z,7Z,10Z,13Z,16Z,19Z)/22:6(4Z,7Z,10Z,13Z,16Z,19Z)); Phosphate; Pyrophosphate; Water

Reactions among these elements
1. Dihydroxyacetone phosphate + NADH => Glycerol 3-phosphate + NAD; enzyme: Glycerol-3-phosphate dehydrogenase [NAD(+)], cytoplasmic (GPD1)
2. Docosahexaenoyl-CoA + Glycerol 3-phosphate => Coenzyme A + LysoPA(22:6(4Z,7Z,10Z,13Z,16Z,19Z)/0:0); enzyme: Glycerol-3-phosphate acyltransferase (GPAM)
3. LysoPA(22:6(4Z,7Z,10Z,13Z,16Z,19Z)/0:0) + Docosahexaenoyl-CoA => PA(22:6(4Z,7Z,10Z,13Z,16Z,19Z)/22:6(4Z,7Z,10Z,13Z,16Z,19Z)) + Coenzyme A; enzyme: 1-Acyl-sn-glycerol-3-phosphate acyltransferase epsilon (AGPAT5)
4. Cytidine triphosphate + PA(22:6(4Z,7Z,10Z,13Z,16Z,19Z)/22:6(4Z,7Z,10Z,13Z,16Z,19Z)) => Pyrophosphate + CDP-DG(22:6(4Z,7Z,10Z,13Z,16Z,19Z)/22:6(4Z,7Z,10Z,13Z,16Z,19Z)); enzyme: Phosphatidate cytidylyltransferase 2 (CDS2)
5. CDP-DG(22:6(4Z,7Z,10Z,13Z,16Z,19Z)/22:6(4Z,7Z,10Z,13Z,16Z,19Z)) + Glycerol 3-phosphate => PGP(22:6(4Z,7Z,10Z,13Z,16Z,19Z)/22:6(4Z,7Z,10Z,13Z,16Z,19Z)) + Cytidine monophosphate; enzyme: CDP-diacylglycerol--glycerol-3-phosphate 3-phosphatidyltransferase, mitochondrial (PGS1)

References
PMID 16678169, PMID 21173190, PMID 22409430, PMID 16460752, PMID 24549054, PMID 7772607, PMID 14702039, PMID 17974005